Amino Acid Metabolism in Prevotella nanceiensis DSM 19126 JCM 15639
Subsystem of EMBL GEMs Prevotella nanceiensis DSM 19126 JCM 15639, a genome-scale metabolic model of Prevotella nanceiensis DSM 19126 JCM 15639. It holds 4 reactions and 4 genes.
The model file names no subsystems; reactions are grouped by the subsystem or pathway that their identifiers have in BiGG, VMH, KEGG or MetaCyc, so a group may be only a fragment of its pathway.

1. Carboxyspermidine dehydrogenase (CSPMDDH), EC 1.5.1.43
   L-Aspartate 4-semialdehyde + H+ + NADPH + Putrescine -> H2O + NADP+ + Carboxyspermidine  (cytosol)
   Genes: A3GM_RS0101210 [WP_018361558_1]

2. Carboxynorspermidine decarboxylase (CSPMDDC), EC 4.1.1.96
   H+ + Carboxyspermidine -> CO2 + Spermidine  (cytosol)
   Genes: nspC [WP_018361661_1]

3. Phenylacetate-CoA ligase (hydroxyphenylacetate) (PACCOAL2), EC 6.2.1.-
   ATP + CoA + 4-Hydroxyphenylacetate -> AMP + Diphosphate + 4 Hydroxyphenylacetyl CoA C29H42N7O18P3S  (cytosol)

4. Pyridoxal-5-phosphate synthase (PLPS)
   Glyceraldehyde 3-phosphate + L-Glutamine + Alpha-D-Ribose 5-phosphate -> L-Glutamate + H+ + 3 H2O + Phosphate + Pyridoxal 5'-phosphate  (cytosol)
   Genes: pdxT [WP_018361587_1] and pdxS [WP_018361588_1]